A KEGG organism pathway
Organism: Erythrobacter sp. BLCC-B19 (Prokaryotes > Bacteria > Alphaproteobacteria > Erythrobacter)
Genes are placed on KEGG's reference pathway by orthology. The organism may not use every step.
Only part of this genome's gene assignments is listed here.

[Interactions and regulation (reference wiring, genes placed by orthology)]
  Orthophosphate is linked to the complex of pstB + pstA + pstC (relation type not given).
  Lipopolysaccharide is linked to the complex of lptB + lptG (relation type not given).
  Heme is linked to ccmA (relation type not given).
  Oligopeptide is linked to PS060_04775 [oppA] (relation type not given).
  Phospholipid is linked to PS060_02050 [mlaE] (relation type not given).

[Genes]
  pstB (PS060_14645): phosphate ABC transporter ATP-binding protein PstB [K02036; EC 7.3.2.1]
  pstC (PS060_14635): phosphate transport system permease protein [K02037]
  pstA (PS060_14640): phosphate transport system permease protein [K02038]
  PS060_02050: ABC transporter permease [K02066]
  ccmA (PS060_10185): heme exporter protein A [K02193; EC 7.6.2.5]
  lptB (PS060_06305): lipopolysaccharide export system ATP-binding protein [K06861; EC 7.5.2.5]
  ftsE (PS060_07390): cell division transport system ATP-binding protein [K09812]
  lptG (PS060_08185): lipopolysaccharide export system permease protein [K11720]
  PS060_04775: ABC transporter substrate-binding protein [K15580]

This pathway is ABC transporters - Erythrobacter sp. BLCC-B19.
KEGG pathway erq02010
Class: Environmental Information Processing > Membrane transport
